One subsystem of AGORA2 Salmonella enterica subsp enterica serovar Newport str JS09102, a genome-scale metabolic model of Salmonella enterica subsp enterica serovar Newport str JS09102, version 2.01: 18 reactions and 9 genes.

1. Hydrolysis of L-alanyl-L-aspartate, EC 3.4.11.23
   L-alanyl-L-aspartate + H2O <-> L-alanine + L-aspartate  (cytosol)
   Genes: (G209_RS40580 or WP_001018214.1) or G209_RS37140 or G209_RS27465 or G209_RS43525 or G209_RS26875 or (G209_RS41285 or WP_000133541.1) or (G209_RS26875 or G209_RS37560)

2. Hydrolysis of L-alanyl-L-glutamine, EC 3.4.11.23
   L-alanyl-L-glutamine + H2O <-> L-alanine + L-glutamine  (cytosol)
   Genes: (WP_001018214.1 or G209_RS40580) or G209_RS37140 or G209_RS27465 or G209_RS43525 or G209_RS26875 or (WP_000133541.1 or G209_RS41285) or (G209_RS37560 or G209_RS26875)

3. Hydrolysis of L-alanyl-L-glutamate, EC 3.4.11.23
   L-alanyl-L-glutamate + H2O <-> L-alanine + L-glutamate  (cytosol)
   Genes: (G209_RS40580 or WP_001018214.1) or G209_RS37140 or G209_RS27465 or G209_RS43525 or G209_RS26875 or (WP_000133541.1 or G209_RS41285) or (G209_RS26875 or G209_RS37560)

4. Hydrolysis of L-alanylglycine, EC 3.4.11.23
   L-alanylglycine + H2O <-> L-alanine + Glycine  (cytosol)
   Genes: (G209_RS40580 or WP_001018214.1) or G209_RS37140 or G209_RS27465 or G209_RS43525 or G209_RS26875 or (G209_RS41285 or WP_000133541.1) or (G209_RS37560 or G209_RS26875)

5. Hydrolysis of L-alanyl-L-histidine, EC 3.4.11.23
   L-alanyl-L-histidine + H2O <-> L-alanine + L-histidine  (cytosol)
   Genes: (WP_001018214.1 or G209_RS40580) or G209_RS37140 or G209_RS27465 or G209_RS43525 or G209_RS26875 or (G209_RS41285 or WP_000133541.1) or (G209_RS26875 or G209_RS37560)

6. Hydrolysis of L-alanyl-L-leucine, EC 3.4.11.23
   L-alanyl-L-leucine + H2O <-> L-alanine + L-leucine  (cytosol)
   Genes: (WP_001018214.1 or G209_RS40580) or G209_RS37140 or G209_RS27465 or G209_RS43525 or G209_RS26875 or (G209_RS41285 or WP_000133541.1) or (G209_RS37560 or G209_RS26875)

7. Hydrolysis of L-alanyl-L-threonine, EC 3.4.11.23
   L-alanyl-L-threonine + H2O <-> L-alanine + L-threonine  (cytosol)
   Genes: (G209_RS40580 or WP_001018214.1) or G209_RS37140 or G209_RS27465 or G209_RS43525 or G209_RS26875 or (WP_000133541.1 or G209_RS41285) or (G209_RS37560 or G209_RS26875)

8. Hydrolysis of L-methionyl-L-alanine, EC 3.4.11.23
   H2O + L-methionyl-L-alanine <-> L-alanine + L-methionine  (cytosol)
   Genes: (G209_RS40580 or WP_001018214.1) or G209_RS37140 or G209_RS27465 or G209_RS43525 or G209_RS26875 or (G209_RS41285 or WP_000133541.1) or (G209_RS37560 or G209_RS26875)

9. Hydrolysis of Glycyl-L-methionine, EC 3.4.11.23
   Glycyl-L-methionine + H2O <-> Glycine + L-methionine  (cytosol)
   Genes: (WP_001018214.1 or G209_RS40580) or G209_RS37140 or G209_RS27465 or G209_RS43525 or G209_RS26875 or (G209_RS41285 or WP_000133541.1) or (G209_RS26875 or G209_RS37560)

10. Hydrolysis of Glycyl-L-asparagine, EC 3.4.11.23
   Glycyl-L-asparagine + H2O <-> L-asparagine + Glycine  (cytosol)
   Genes: (WP_001018214.1 or G209_RS40580) or G209_RS37140 or G209_RS27465 or G209_RS43525 or G209_RS26875 or (G209_RS41285 or WP_000133541.1) or (G209_RS26875 or G209_RS37560)

11. Hydrolysis of Glycyl-L-aspartate, EC 3.4.11.23
   Glycyl-L-aspartate + H2O <-> L-aspartate + Glycine  (cytosol)
   Genes: (WP_001018214.1 or G209_RS40580) or G209_RS37140 or G209_RS27465 or G209_RS43525 or G209_RS26875 or (WP_000133541.1 or G209_RS41285) or (G209_RS37560 or G209_RS26875)

12. Hydrolysis of Glycyl-L-glutamine, EC 3.4.11.23
   Glycyl-L-glutamine + H2O <-> L-glutamine + Glycine  (cytosol)
   Genes: (WP_001018214.1 or G209_RS40580) or G209_RS37140 or G209_RS27465 or G209_RS43525 or G209_RS26875 or (G209_RS41285 or WP_000133541.1) or (G209_RS26875 or G209_RS37560)

13. Hydrolysis of Glycyl-L-glutamate, EC 3.4.11.23
   Glycyl-L-glutamate + H2O <-> L-glutamate + Glycine  (cytosol)
   Genes: (G209_RS40580 or WP_001018214.1) or G209_RS37140 or G209_RS27465 or G209_RS43525 or G209_RS26875 or (WP_000133541.1 or G209_RS41285) or (G209_RS26875 or G209_RS37560)

14. Hydrolysis of Glycylleucine, EC 3.4.11.2
   Glycylleucine + H2O <-> Glycine + L-leucine  (cytosol)
   Genes: (WP_001018214.1 or G209_RS40580) or G209_RS37140 or G209_RS27465 or G209_RS43525 or G209_RS26875 or (WP_000133541.1 or G209_RS41285) or (G209_RS26875 or G209_RS37560)

15. Hydrolysis of Glycylphenylalanine, EC 3.4.11.2
   Glycylphenylalanine + H2O <-> Glycine + L-phenylalanine  (cytosol)
   Genes: (WP_001018214.1 or G209_RS40580) or G209_RS37140 or G209_RS27465 or G209_RS43525 or G209_RS26875 or (WP_000133541.1 or G209_RS41285) or (G209_RS37560 or G209_RS26875)

16. Hydrolysis of Prolylglycine, EC 3.4.13.18
   Glycylproline + H2O <-> Glycine + L-proline  (cytosol)
   Genes: (WP_001018214.1 or G209_RS40580) or G209_RS37140 or G209_RS27465 or G209_RS43525 or G209_RS26875 or (G209_RS41285 or WP_000133541.1) or (G209_RS26875 or G209_RS37560)

17. Hydrolysis of Glycyl-L-tyrosine, EC 3.4.11.23
   Glycyl-L-tyrosine + H2O <-> Glycine + L-tyrosine  (cytosol)
   Genes: (G209_RS40580 or WP_001018214.1) or G209_RS37140 or G209_RS27465 or G209_RS43525 or G209_RS26875 or (G209_RS41285 or WP_000133541.1) or (G209_RS26875 or G209_RS37560)

18. Gly-Cys aminopeptidase
   Gly-Cys + H2O -> L-cysteine + Glycine  (cytosol)
   Genes: (G209_RS40580 or WP_001018214.1) or G209_RS37140 or G209_RS27465 or G209_RS43525 or G209_RS26875 or (G209_RS41285 or WP_000133541.1) or (G209_RS37560 or G209_RS26875)

Subsystem: Peptide metabolism